Cardiolipin Biosynthesis CL(11:0/13:0/14:0/25:0) (SMP0183517)

Organism: Homo sapiens
Category: Metabolite Pathway / Metabolic

Summary
Cardiolipin (CL) is an important component of the inner mitochondrial membrane where it constitutes about 20% of the total lipid composition. It is essential for the optimal function of numerous enzymes that are involved in mitochondrial energy metabolism (Wikipedia). Cardiolipin biosynthesis occurs mainly in the mitochondria, but there also exists an alternative synthesis route for CDP-diacylglycerol that takes place in the endoplasmic reticulum. This second route may supplement this pathway. All membrane-localized enzymes are coloured dark green in the image. First, dihydroxyacetone phosphate (or glycerone phosphate) from glycolysis is used by the cytosolic enzyme glycerol-3-phosphate dehydrogenase [NAD(+)] to synthesize sn-glycerol 3-phosphate. Second, the mitochondrial outer membrane enzyme glycerol-3-phosphate acyltransferase esterifies an acyl-group to the sn-1 position of sn-glycerol 3-phosphate to form 1-acyl-sn-glycerol 3-phosphate (lysophosphatidic acid or LPA). Third, the enzyme 1-acyl-sn-glycerol-3-phosphate acyltransferase converts LPA into phosphatidic acid (PA or 1,2-diacyl-sn-glycerol 3-phosphate) by esterifying an acyl-group to the sn-2 position of the glycerol backbone. PA is then transferred to the inner mitochondrial membrane to continue cardiolipin synthesis. Fourth, magnesium-dependent phosphatidate cytidylyltransferase catalyzes the conversion of PA into CDP-diacylglycerol. Fifth, CDP-diacylglycerol--glycerol-3-phosphate 3-phosphatidyltransferase synthesizes phosphatidylglycerophosphate (PGP). Sixth, phosphatidylglycerophosphatase and protein-tyrosine phosphatase dephosphorylates PGP to form phosphatidylglycerol (PG). Last, cardiolipin synthase catalyzes the synthesis of cardiolipin by transferring a phosphatidyl group from a second CDP-diacylglycerol to PG. It requires a divalent metal cation cofactor.

Proteins
Glycerol-3-phosphate dehydrogenase [NAD(+)], cytoplasmic (GPD1, P21695); 1-Acyl-sn-glycerol-3-phosphate acyltransferase epsilon (AGPAT5, Q9NUQ2); Phosphatidate cytidylyltransferase 2 (CDS2, O95674); CDP-diacylglycerol--glycerol-3-phosphate 3-phosphatidyltransferase, mitochondrial (PGS1, Q32NB8); Phosphatidylglycerophosphatase and protein-tyrosine phosphatase 1 (PTPMT1, Q8WUK0); Cardiolipin synthase (CRLS1, Q9UJA2); Glycerol-3-phosphate acyltransferase

Genes in the diagram
GPAM

Metabolites
Coenzyme A; Cytidine monophosphate; Cytidine triphosphate; Dihydroxyacetone phosphate; Glycerol 3-phosphate; Hydrogen Ion; NAD; NADH; PG(16:0/16:0); Phosphate; Pyrophosphate; Tridecanoyl-CoA; Undecanoyl-CoA; Water

Reactions among these elements
1. Dihydroxyacetone phosphate + NADH => Glycerol 3-phosphate + NAD; enzyme: Glycerol-3-phosphate dehydrogenase [NAD(+)], cytoplasmic (GPD1)

References
PMID 16678169, PMID 21173190, PMID 22409430, PMID 18238778, PMID 16460752, PMID 24549054, PMID 7772607, PMID 14702039, PMID 17974005